nucleoside and nucleotide degradation (archaea) in Brevundimonas naejangsanensis
Subsystem of Brevundimonas-naejangsanensis (paromita98/RECONSTRUCTION-OF-GENOME-SCALE-METABOLIC-MODEL), a genome-scale metabolic model of Brevundimonas naejangsanensis. It holds 11 reactions.

reaction | equation | compartment | EC | gene rule | PMID
rxn01138_c0: Adenosine:phosphate alpha-D-ribosyltransferase | Phosphate + Adenosine ⇌ Adenine + Ribose 1-phosphate | cytosol | 2.4.2.1 | - | -
rxn01859_c0: Deoxyadenosine:orthophosphate ribosyltransferase | Phosphate + Deoxyadenosine ⇌ Adenine + deoxyribose-1-phosphate | cytosol | 2.4.2.1 | - | -
rxn01446_c0: Deoxyguanosine:orthophosphate ribosyltransferase | Phosphate + Deoxyguanosine ⇌ Guanine + deoxyribose-1-phosphate | cytosol | 2.4.2.1 | - | -
rxn01548_c0: guanosine:phosphate alpha-D-ribosyltransferase | Phosphate + Guanosine ⇌ Ribose 1-phosphate + Guanine | cytosol | 2.4.2.1 | - | -
rxn01358_c0: inosine:phosphate alpha-D-ribosyltransferase | Phosphate + Inosine ⇌ Ribose 1-phosphate + HYXN | cytosol | 2.4.2.1 | - | -
rxn01985_c0: Deoxyinosine:orthophosphate ribosyltransferase | Phosphate + Deoxyinosine ⇌ HYXN + deoxyribose-1-phosphate | cytosol | 2.4.2.1 | - | -
rxn01799_c0: deoxyuridine:orthophosphate 2-deoxy-D-ribosyltransferase | Phosphate + Deoxyuridine ⇌ Uracil + deoxyribose-1-phosphate | cytosol | 2.4.2.1 | - | -
rxn01684_c0: purine-nucleoside:phosphate ribosyltransferase | Phosphate + Nebularine ⇌ Ribose 1-phosphate + Purine | cytosol | 2.4.2.1 | - | -
rxn01646_c0: N-Ribosylnicotinamide:orthophosphate ribosyltransferase | Phosphate + N-Ribosylnicotinamide → H+ + Nicotinamide + Ribose 1-phosphate | cytosol | 2.4.2.1 | - | -
rxn01647_c0: Nicotinate D-ribonucleoside:orthophosphate ribosyltransferase | Phosphate + Nicotinate D-ribonucleoside → H+ + Ribose 1-phosphate + Niacin | cytosol | 2.4.2.1 | - | -
rxn01649_c0: Xanthosine:orthophosphate ribosyltransferase | Phosphate + Xanthosine → Ribose 1-phosphate + XAN | cytosol | 2.4.2.1 | - | -